One subsystem of AGORA2 Salmonella enterica subsp enterica serovar Enteritidis str 53 407, a genome-scale metabolic model of Salmonella enterica subsp enterica serovar Enteritidis str 53 407, version 2.01: 8 reactions and 20 genes.

1. N-acetylglutamate synthase, EC 2.3.1.1
   Acetyl-CoA + L-glutamate => N-acetyl-L-glutamate(2-) + CoA + H+  (cytosol)
   Genes: 1116477.3.4406_1.peg

2. Acetylornithine deacetylase, reversible, EC 3.5.1.14, 3.5.1.16
   N(2)-acetyl-L-ornithine + H2O <=> Acetate + Ornithine  (cytosol)
   Genes: 1116477.3.1471_10.peg or 1116477.3.1692_14.peg or 1116477.3.88_8.peg

3. Glycine Amidinotransferase, Cytosolic, EC 2.1.4.1
   L-arginine + Glycine <=> guanidinoacetic acid + Ornithine  (cytosol)
   Genes: WP_000130175.1 or SEEE3407_RS37875 or SEEE3407_RS26460 or SEEE3407_RS42705

4. ornithine carbamoyltransferase, EC 2.1.3.3
   Carbamoyl phosphate + Ornithine <=> L-citrulline + H+ + phosphate  (cytosol)
   Genes: 1116477.3.1236_21.peg or 1116477.3.1243_21.peg

5. Ornithine Decarboxylase, EC 4.1.1.17
   H+ + Ornithine => CO2 + Putrescine  (cytosol)
   Genes: (WP_001292402.1 or SEEE3407_RS24145 or SEEE3407_RS45080 or WP_000839732.1) or (WP_000132307.1 or WP_000056599.1 or SEEE3407_RS44575 or SEEE3407_RS33295)

6. Spermidine Synthase, EC 2.5.1.16
   S-Adenosylmethioninamine + Putrescine => 5-Methylthioadenosine + H+ + Spermidine  (cytosol)
   Genes: SEEE3407_RS25835

7. N-acetyl-g-glutamyl-phosphate reductase, EC 1.2.1.38
   2-acetamido-5-oxopentanoate + NADP+ + phosphate <=> N-acetyl-L-gamma-glutamyl phosphate(3-) + H+ + NADPH  (cytosol)
   Genes: 1116477.3.499.peg

8. L-Glutamate 5-Semialdehyde Dehydratase (Spontaneous)
   L-Glutamate 5-semialdehyde => 1-Pyrroline-5-carboxylate + H2O + H+  (cytosol)

Subsystem: Urea cycle